# Biosynthesis of nucleotide sugars - Chlamydia trachomatis L1/440/LN
KEGG pathway ctll01250
Organism: Chlamydia trachomatis L1/440/LN (Prokaryotes > Bacteria > Chlamydiota > Chlamydia)
The steps and any description are KEGG's general ones. This genome's genes are matched to them by orthology.
Class: Pathway map

UDP-MurNAc biosynthesis, Fru-6P => UDP-MurNAc (module M00995, complete in this genome):
1. D-Fructose 6-phosphate => D-Glucosamine 6-phosphate. L-Glutamine + D-Fructose 6-phosphate <=> L-Glutamate + D-Glucosamine 6-phosphate (R00768, EC 2.6.1.16). Catalysed by glutamine---fructose-6-phosphate transaminase (isomerizing): L1440_00871.
2. D-Glucosamine 6-phosphate => alpha-D-Glucosamine 1-phosphate. alpha-D-Glucosamine 1-phosphate <=> D-Glucosamine 6-phosphate (R02060, EC 5.4.2.10). Catalysed by phosphoglucosamine mutase: L1440_00870.
3. alpha-D-Glucosamine 1-phosphate => N-Acetyl-alpha-D-glucosamine 1-phosphate. Acetyl-CoA + alpha-D-Glucosamine 1-phosphate <=> CoA + N-Acetyl-alpha-D-glucosamine 1-phosphate (R05332, EC 2.3.1.157). Catalysed by bifunctional UDP-N-acetylglucosamine pyrophosphorylase / glucosamine-1-phosphate N-acetyltransferase: L1440_00663.
4. N-Acetyl-alpha-D-glucosamine 1-phosphate => UDP-N-acetyl-alpha-D-glucosamine. UTP + N-Acetyl-alpha-D-glucosamine 1-phosphate <=> Diphosphate + UDP-N-acetyl-alpha-D-glucosamine (R00416, EC 2.7.7.23). Catalysed by UDP-N-acetylglucosamine/UDP-N-acetylgalactosamine diphosphorylase: L1440_00759; bifunctional UDP-N-acetylglucosamine pyrophosphorylase / glucosamine-1-phosphate N-acetyltransferase: L1440_00663.
5. UDP-N-acetyl-alpha-D-glucosamine => UDP-N-acetyl-3-(1-carboxyvinyl)-D-glucosamine. Phosphoenolpyruvate + UDP-N-acetyl-alpha-D-glucosamine <=> UDP-N-acetyl-3-(1-carboxyvinyl)-D-glucosamine + Orthophosphate (R00660, EC 2.5.1.7). Catalysed by UDP-N-acetylglucosamine 1-carboxyvinyltransferase: L1440_00478.
6. UDP-N-acetyl-3-(1-carboxyvinyl)-D-glucosamine => UDP-N-acetylmuramate. UDP-N-acetylmuramate + NAD+ <=> UDP-N-acetyl-3-(1-carboxyvinyl)-D-glucosamine + NADH + H+ (R03191, EC 1.3.1.98). Catalysed by UDP-N-acetylmuramate dehydrogenase: L1440_00887. Alternatively: UDP-N-acetylmuramate + NADP+ <=> UDP-N-acetyl-3-(1-carboxyvinyl)-D-glucosamine + NADPH + H+ (R03192, EC 1.3.1.98). Catalysed by UDP-N-acetylmuramate dehydrogenase: L1440_00887.

CMP-KDO biosynthesis, ribulose-5P => CMP-KDO (module M00063, partly present):
1. D-Ribulose 5-phosphate => D-Arabinose 5-phosphate. D-Arabinose 5-phosphate <=> D-Ribulose 5-phosphate (R01530, EC 5.3.1.13). Catalysed by arabinose-5-phosphate isomerase: L1440_00416.
2. D-Arabinose 5-phosphate => 3-Deoxy-D-manno-octulosonate 8-phosphate. 3-Deoxy-D-manno-octulosonate 8-phosphate + Orthophosphate <=> Phosphoenolpyruvate + D-Arabinose 5-phosphate + H2O (R03254, EC 2.5.1.55). Catalysed by 2-dehydro-3-deoxyphosphooctonate aldolase (KDO 8-P synthase): L1440_00692.
3. 3-Deoxy-D-manno-octulosonate 8-phosphate => 3-Deoxy-D-manno-octulosonate. Reaction R03350. No gene is listed for this step.
4. 3-Deoxy-D-manno-octulosonate => CMP-3-deoxy-D-manno-octulosonate. CTP + 3-Deoxy-D-manno-octulosonate <=> Diphosphate + CMP-3-deoxy-D-manno-octulosonate (R03351, EC 2.7.7.38). Catalysed by 3-deoxy-manno-octulosonate cytidylyltransferase (CMP-KDO synthetase): L1440_00185.

Further reactions:
* D-Mannose 6-phosphate <=> D-Mannose 1-phosphate (R01818, EC 5.4.2.8). Catalysed by phosphomannomutase: L1440_00302.
* N-Acetyl-alpha-D-galactosamine 1-phosphate => UDP-N-acetyl-D-galactosamine. UTP + N-Acetyl-alpha-D-galactosamine 1-phosphate <=> Diphosphate + UDP-N-acetyl-D-galactosamine (R10183, EC 2.7.7.83). Catalysed by UDP-N-acetylglucosamine/UDP-N-acetylgalactosamine diphosphorylase: L1440_00759.
* D-Glucose 1-phosphate => ADP-glucose. ATP + D-Glucose 1-phosphate <=> Diphosphate + ADP-glucose (R00948, EC 2.7.7.27). Catalysed by glucose-1-phosphate adenylyltransferase: L1440_00517.
* alpha-D-Glucose 6-phosphate <=> D-Fructose 6-phosphate (R13199, EC 5.3.1.9). Catalysed by glucose-6-phosphate isomerase: L1440_00394.

Modules complete in this genome:
* UDP-GlcNAc biosynthesis, prokaryotes, Fru-6P => UDP-GlcNAc (M00909)
* UDP-MurNAc biosynthesis, Fru-6P => UDP-MurNAc (M00995)
